Generic genome-scale metabolic model of Homo sapiens (vttresearch/Comp2GPR): Membrane Lipid Metabolism
Organism: Homo sapiens
18 reactions and 11 genes.
The model file names no subsystems; reactions are grouped by the subsystem or pathway that their identifiers have in BiGG, VMH, KEGG or MetaCyc, so a group may be only a fragment of its pathway.

reaction | equation | compartment | EC | gene rule | PMID
acetyl-CoA:acetyl-CoA C-acetyltransferase | acetoacetyl-CoA + CoA <=> 2 acetyl-CoA | cytosol | 2.3.1.9 | ACAT2 | 10064897, 10806397, 1121274, 11330060, 15733928, 1679347, 16927236, 17236799, 1735445, 1979337, 3194209, 6131897, 6378901, 7911016, 8241273
acetyl-CoA:[acyl-carrier-protein] S-acetyltransferase | [ACP] + acetyl-CoA => acetyl-[ACP] + CoA | cytosol | 2.3.1.85 | FASN | 11750882, 4452359, 6137188, 7567999, 7834997, 8962082
Malonyl-CoA:[acyl-carrier-protein] S-malonyltransferase | [ACP] + malonyl-CoA => CoA + malonyl-[ACP] | cytosol | 2.3.1.85, 2.3.1.39 | MCAT or FASN | 11750882, 12882974, 4452359, 6137188, 7567999, 7834997, 8962082
acyl-CoA oxidase (stearoyl-CoA) | FAD + stearoyl-CoA => (2E)-octadecenoyl-CoA + FADH2 | peroxisome | 1.3.3.6 | ACOX3 or ACOX1 | -
(S)-3-Hydroxyhexadecanoyl-CoA:NAD+ oxidoreductase | (S)-3-hydroxyhexadecanoyl-CoA + NAD+ => 3-oxopalmitoyl-CoA + H+ + NADH | peroxisome | 1.1.1.35, 1.1.1.211 | ACAA1 and EHHADH and HSD17B4 | 10231530, 10329704, 1550553, 1651711, 7150615, 8188243, 8687463, 9553139
acyl-CoA oxidase (myristoyl-CoA) | FAD + myristoyl-CoA => (2E)-tetradecenoyl-CoA + FADH2 | peroxisome | 1.3.3.6 | ACOX3 or ACOX1 | 17603022, 6240978, 7876265
(S)-3-Hydroxytetradecanoyl-CoA:NAD+ oxidoreductase | (S)-3-hydroxytetradecanoyl-CoA + NAD+ => 3-oxotetradecanoyl-CoA + H+ + NADH | peroxisome | 1.1.1.35, 1.1.1.211 | ACAA1 and EHHADH and HSD17B4 | 10231530, 10329704, 1550553, 1651711, 7150615, 8188243, 8687463, 9553139
acyl-CoA oxidase (lauroyl-CoA) | FAD + lauroyl-CoA => (2E)-dodecenoyl-CoA + FADH2 | peroxisome | 1.3.3.6 | ACOX3 or ACOX1 | 17603022, 6240978, 7876265
(S)-3-Hydroxydodecanoyl-CoA hydro-lyase | (2E)-dodecenoyl-CoA + H2O => (S)-3-hydroxydodecanoyl-CoA | peroxisome | 4.2.1.17 | HADHA and EHHADH and ECI1 and ECI2 | 8012501, 8188243
(S)-3-hydroxydodecanoyl-CoA:NAD+ oxidoreductase | (S)-3-hydroxydodecanoyl-CoA + NAD+ => 3-oxododecanoyl-CoA + H+ + NADH | peroxisome | 1.1.1.35, 1.1.1.211 | ACAA1 and EHHADH and HSD17B4 | 10231530, 10329704, 1550553, 1651711, 7150615, 8188243, 8687463, 9553139
acyl-CoA oxidase (decanoyl-CoA) | decanoyl-CoA + FAD => (2E)-decenoyl-CoA + FADH2 | peroxisome | 1.3.3.6 | ACOX3 or ACOX1 | 17603022, 6240978, 7876265
(S)-Hydroxydecanoyl-CoA hydro-lyase | (2E)-decenoyl-CoA + H2O => (S)-hydroxydecanoyl-CoA | peroxisome | 4.2.1.17 | EHHADH or HSD17B4 | 8012501, 8188243
(S)-hydroxydecanoyl-CoA:NAD+ oxidoreductase | (S)-hydroxydecanoyl-CoA + NAD+ => 3-oxodecanoyl-CoA + H+ + NADH | peroxisome | 1.1.1.35, 1.1.1.211 | ACAA1 and EHHADH and HSD17B4 | 10231530, 10329704, 1550553, 1651711, 7150615, 8188243, 8687463, 9553139
acyl-CoA oxidase (octanoyl-CoA) | FAD + octanoyl-CoA => (2E)-octenoyl-CoA + FADH2 | peroxisome | 1.3.3.6 | ACOX3 or ACOX1 | 13295225, 3597357
(S)-hydroxyoctanoyl-CoA:NAD+ oxidoreductase | (S)-hydroxyoctanoyl-CoA + NAD+ => 3-oxooctanoyl-CoA + H+ + NADH | peroxisome | 1.1.1.35, 1.1.1.211 | ACAA1 and EHHADH and HSD17B4 | 10231530, 10329704, 1550553, 1651711, 7150615, 8188243, 8687463, 9553139, 8687463
acyl-CoA oxidase (hexanoyl-CoA) | FAD + hexanoyl-CoA => (2E)-hexenoyl-CoA + FADH2 | peroxisome | 1.3.3.6 | ACOX3 or ACOX1 | 13295225, 3597357
(S)-hydroxyhexanoyl-CoA:NAD+ oxidoreductase | (S)-hydroxyhexanoyl-CoA + NAD+ => 3-oxohexanoyl-CoA + H+ + NADH | peroxisome | 1.1.1.35, 1.1.1.211 | ACAA1 and EHHADH and HSD17B4 | 10231530, 10329704, 1550553, 1651711, 7150615, 8188243, 8687463, 9553139, 8687463
(S)-3-Hydroxybutanoyl-CoA:NAD+ oxidoreductase | (S)-3-hydroxybutyryl-CoA + NAD+ => acetoacetyl-CoA + H+ + NADH | peroxisome | 1.1.1.35, 1.1.1.211 | ACAA1 and EHHADH and HSD17B4 | 10231530, 10329704, 1651711, 1735445, 6773478, 7150615, 8188243, 8687463, 9553139, 8687463, 10231530